workspaceFinalTests12thSep (franciscozorrilla/Chalmers-iGEM2018): Terpenoid backbone biosynthesis
Organism: an organism or community that the file does not name
32 reactions and 16 genes.

1. acetyl-CoA C-acetyltransferase, EC 2.3.1.9
   2 acetyl-CoA → acetoacetyl-CoA + CoA  (system)
   Genes: KQC40596.1
   Note: Reaction included by getModelFromHomology

2. hydroxymethylglutaryl CoA synthase, EC 2.3.3.10
   acetoacetyl-CoA + acetyl-CoA + H2O → 3-hydroxy-3-methylglutaryl-CoA + CoA + H+  (system)
   Genes: KQC41654.1
   Note: Reaction included by getModelFromHomology

3. hydroxymethylglutaryl CoA reductase, EC 1.1.1.34
   3-hydroxy-3-methylglutaryl-CoA + 2 H+ + 2 NADPH → (R)-mevalonate + CoA + 2 NADP(+)  (system)
   Genes: KQC41699.1 or KQC42517.1
   Note: Reaction included by getModelFromHomology

4. mevalonate kinase (atp), EC 2.7.1.36
   (R)-mevalonate + ATP → (R)-5-phosphomevalonic acid + ADP + H+  (system)
   Genes: KQC41958.1
   Note: Reaction included by getModelFromHomology

5. phosphomevalonate kinase, EC 2.7.4.2
   (R)-5-phosphomevalonic acid + ATP → (R)-5-diphosphomevalonic acid + ADP  (system)
   Genes: KQC41970.1
   Note: Reaction included by getModelFromHomology

6. mevalonate pyrophoshate decarboxylase, EC 4.1.1.33
   (R)-5-diphosphomevalonic acid + ATP → ADP + CO2 + isopentenyl diphosphate + phosphate  (system)
   Genes: KQC41311.1
   Note: Reaction included by getModelFromHomology

7. cis-prenyltransferase step 01, EC 2.5.1.-, 2.5.1.1, 2.5.1.10, 2.5.1.29, 2.5.1.87
   farnesyl diphosphate + isopentenyl diphosphate → geranylgeranyl diphosphate + diphosphate  (system)
   Genes: KQC40560.1 or KQC41856.1 or KQC45421.1
   Note: Reaction included by getModelFromHomology

8. cis-prenyltransferase step 02, EC 2.5.1.87
   geranylgeranyl diphosphate + isopentenyl diphosphate → diphosphate + pentaprenyl diphosphate  (system)
   Genes: KQC41856.1 or KQC45421.1
   Note: Reaction included by getModelFromHomology

9. cis-prenyltransferase step 03, EC 2.5.1.-, 2.5.1.87
   isopentenyl diphosphate + pentaprenyl diphosphate → diphosphate + hexaprenyl diphosphate  (system)
   Genes: KQC41856.1 or KQC45421.1 or KQC45422.1
   Note: Reaction included by getModelFromHomology

10. cis-prenyltransferase step 04, EC 2.5.1.87
   hexaprenyl diphosphate + isopentenyl diphosphate → diphosphate + heptaprenyl diphosphate  (system)
   Genes: KQC41856.1 or KQC45421.1
   Note: Reaction included by getModelFromHomology

11. cis-prenyltransferase step 05, EC 2.5.1.87
   heptaprenyl diphosphate + isopentenyl diphosphate → diphosphate + octaprenyl diphosphate  (system)
   Genes: KQC41856.1 or KQC45421.1
   Note: Reaction included by getModelFromHomology

12. cis-prenyltransferase step 06, EC 2.5.1.87
   isopentenyl diphosphate + octaprenyl diphosphate → diphosphate + nonaprenyl diphosphate  (system)
   Genes: KQC41856.1 or KQC45421.1
   Note: Reaction included by getModelFromHomology

13. CAAX farnesyltransferase, EC 2.5.1.58
   4-hydroxybenzoate + nonaprenyl diphosphate ⇌ diphosphate + 2 H+ + nonaprenyl 4-hydroxybenzoate  (system)
   Genes: KQC45042.1 and KQC42649.1
   Note: Reaction included by getModelFromHomology

14. cis-prenyltransferase step 07, EC 2.5.1.87
   isopentenyl diphosphate + nonaprenyl diphosphate → decaprenyl diphosphate + diphosphate  (system)
   Genes: KQC41856.1 or KQC45421.1
   Note: Reaction included by getModelFromHomology

15. cis-prenyltransferase step 08, EC 2.5.1.87
   decaprenyl diphosphate + isopentenyl diphosphate → diphosphate + undecaprenyl diphosphate  (system)
   Genes: KQC41856.1 or KQC45421.1
   Note: Reaction included by getModelFromHomology

16. cis-prenyltransferase step 09, EC 2.5.1.87
   isopentenyl diphosphate + undecaprenyl diphosphate → diphosphate + dodecaprenyl diphosphate  (system)
   Genes: KQC41856.1 or KQC45421.1
   Note: Reaction included by getModelFromHomology

17. cis-prenyltransferase step 10, EC 2.5.1.87
   dodecaprenyl diphosphate + isopentenyl diphosphate → diphosphate + tridecaprenyl diphosphate  (system)
   Genes: KQC41856.1 or KQC45421.1
   Note: Reaction included by getModelFromHomology

18. cis-prenyltransferase step 11, EC 2.5.1.87
   isopentenyl diphosphate + tridecaprenyl diphosphate → diphosphate + tetradecaprenyl diphosphate  (system)
   Genes: KQC41856.1 or KQC45421.1
   Note: Reaction included by getModelFromHomology

19. cis-prenyltransferase step 12, EC 2.5.1.87
   isopentenyl diphosphate + tetradecaprenyl diphosphate → diphosphate + pentadecaprenyl diphosphate  (system)
   Genes: KQC41856.1 or KQC45421.1
   Note: Reaction included by getModelFromHomology

20. cis-prenyltransferase step 13, EC 2.5.1.87
   isopentenyl diphosphate + pentadecaprenyl diphosphate → diphosphate + hexadecaprenyl diphosphate  (system)
   Genes: KQC41856.1 or KQC45421.1
   Note: Reaction included by getModelFromHomology

21. cis-prenyltransferase step 14, EC 2.5.1.87
   hexadecaprenyl diphosphate + isopentenyl diphosphate ⇌ diphosphate + heptadecaprenyl diphosphate  (system)
   Genes: KQC41856.1 or KQC45421.1
   Note: Reaction included by getModelFromHomology

22. cis-prenyltransferase step 15, EC 2.5.1.87
   heptadecaprenyl diphosphate + isopentenyl diphosphate ⇌ diphosphate + octadecaprenyl diphosphate  (system)
   Genes: KQC41856.1 or KQC45421.1
   Note: Reaction included by getModelFromHomology

23. cis-prenyltransferase step 16, EC 2.5.1.87
   isopentenyl diphosphate + octadecaprenyl diphosphate → diphosphate + nonadecaprenyl diphosphate  (system)
   Genes: KQC41856.1 or KQC45421.1
   Note: Reaction included by getModelFromHomology

24. cis-prenyltransferase step 17, EC 2.5.1.87
   isopentenyl diphosphate + nonadecaprenyl diphosphate → diphosphate + icosaprenyl diphosphate  (system)
   Genes: KQC41856.1 or KQC45421.1
   Note: Reaction included by getModelFromHomology

25. cis-prenyltransferase step 18, EC 2.5.1.87
   icosaprenyl diphosphate + isopentenyl diphosphate → diphosphate + henicosaprenyl diphosphate  (system)
   Genes: KQC41856.1 or KQC45421.1
   Note: Reaction included by getModelFromHomology

26. cis-prenyltransferase step 19, EC 2.5.1.87
   henicosaprenyl diphosphate + isopentenyl diphosphate → diphosphate + docosaprenyl diphosphate  (system)
   Genes: KQC41856.1 or KQC45421.1
   Note: Reaction included by getModelFromHomology

27. dimethylallyltranstransferase, EC 2.5.1.1, 2.5.1.10
   isopentenyl diphosphate + prenyl diphosphate(3-) → diphosphate + geranyl diphosphate  (system)
   Genes: KQC43123.1
   Note: Reaction included by getModelFromHomology

28. geranyltranstransferase, EC 2.5.1.1, 2.5.1.10
   geranyl diphosphate + isopentenyl diphosphate → farnesyl diphosphate + diphosphate  (system)
   Genes: KQC43123.1
   Note: Reaction included by getModelFromHomology

29. isopentenyl-diphosphate D-isomerase, EC 5.3.3.2
   isopentenyl diphosphate ⇌ prenyl diphosphate(3-)  (system)
   Genes: KQC40515.1 or KQC45842.1
   Note: Reaction included by getModelFromHomology

30. mevalonate kinase (ctp), EC 2.7.1.36
   (R)-mevalonate + CTP → (R)-5-phosphomevalonic acid + CDP + H+  (system)
   Genes: KQC41958.1
   Note: Reaction included by getModelFromHomology

31. mevalonate kinase (gtp), EC 2.7.1.36
   (R)-mevalonate + GTP → (R)-5-phosphomevalonic acid + GDP + H+  (system)
   Genes: KQC41958.1
   Note: Reaction included by getModelFromHomology

32. mevalonate kinase (UTP), EC 2.7.1.36
   (R)-mevalonate + UTP → (R)-5-phosphomevalonic acid + H+ + UDP  (system)
   Genes: KQC41958.1
   Note: Reaction included by getModelFromHomology